Model Exported from COBRA Toolbox (davissineath/oncovirus-hpv): Tryptophan metabolism
Organism: an organism or community that the file does not name
61 reactions and 48 genes.
The model file names no subsystems; reactions are grouped by the subsystem or pathway that their identifiers have in BiGG, VMH, KEGG or MetaCyc, so a group may be only a fragment of its pathway.

reaction | equation | compartment | EC | gene rule | PMID
5HXKYNDCL: 5-Hydroxykynurenamine decarboxy-lyase | 5-hydroxykynurenine + H+ -> 5-hydroxykynurenamine + CO2 | cytoplasm | 4.1.1.28 | HGNC:2719 | -
5HXKYNOXDA: 5-Hydroxykynurenamine:oxygen oxidoreductase(deaminating)(flavin-containing) | 5-hydroxykynurenamine + dioxygen -> quinoline-4,6-diol + hydrogen peroxide + ammonium | cytoplasm | 1.4.3.4 | HGNC:6833 or HGNC:6834 | -
GLUTCOADHm: glutaryl-CoA dehydrogenase (mitochondria) | FAD + glutaryl-CoA(5-) + H+ -> crotonoyl-CoA(4-) + CO2 + FADH2(2-) | mitochondrion | 1.3.8.6, 1.3.99.7 | HGNC:4189 | -
ECOAH1m: 3-hydroxyacyl-CoA dehydratase (3-hydroxybutanoyl-CoA) (mitochondria) | (S)-3-hydroxybutanoyl-CoA(4-) <-> crotonoyl-CoA(4-) + H2O | mitochondrion | 4.2.1.150, 4.2.1.17, 4.2.1.55 | HGNC:3151 or (HGNC:4801 and HGNC:4803) or HGNC:890 | -
HACD1x: 3-hydroxyacyl-CoA dehydrogenase (acetoacetyl-CoA) (peroxisome) | acetoacetyl-CoA(4-) + H+ + NADH(2-) <-> (S)-3-hydroxybutanoyl-CoA(4-) + NAD(1-) | peroxisome | 1.1.1.35 | HGNC:3247 or HGNC:5213 | -
ECOAH1x: 3-hydroxyacyl-CoA dehydratase (3-hydroxybutanoyl-CoA) (perioxisome) | (S)-3-hydroxybutanoyl-CoA(4-) <-> crotonoyl-CoA(4-) + H2O | peroxisome | 4.2.1.150, 4.2.1.17, 4.2.1.55 | HGNC:3149 or HGNC:3247 | -
LTDCL: L-Tryptophan decarboxy-lyase | H+ + L-tryptophan -> CO2 + tryptaminium | cytoplasm | 4.1.1.28 | HGNC:2719 | -
TRYPTAOX: Tryptamine:oxygen oxidoreductase(deaminating)(flavin-containing) | H2O + dioxygen + tryptaminium -> hydrogen peroxide + indol-3-ylacetaldehyde + ammonium | cytoplasm | 1.4.3.21, 1.4.3.22, 1.4.3.4 | HGNC:549 or HGNC:6833 or HGNC:6834 or HGNC:80 | -
ALDD20x: aldehyde dehydrogenase (indole-3-acetaldehyde, NAD) | H2O + indol-3-ylacetaldehyde + NAD(1-) -> 2 H+ + indole-3-acetate + NADH(2-) | cytoplasm | 1.2.1.3 | HGNC:15472 or HGNC:402 or HGNC:403 or HGNC:412 or HGNC:877 | -
RE2133C: RE2133 | S-adenosyl-L-methionine + indole-3-acetate -> methyl indole-3-acetate + S-adenosyl-L-homocysteine | cytoplasm | 2.1.1.278 | - | -
RE2442C: RE2442 | 3-hydroxykynurenine-O-beta-D-glucoside + H+ + NADH(2-) <-> 4-(2-amino-3-hydroxyphenyl)-4-oxobutanoic acid O-glucoside + NAD(1-) + ammonium | cytoplasm | - | - | -
RE2128C: RE2128 | formaldehyde + tryptaminium <-> 1,2,3,4-tetrahydro-beta-carboline + H2O | cytoplasm | - | - | -
TRPHYDRO2: L-Tryptophan,tetrahydrobiopterin:oxygen oxidoreductase (5-hydroxylating) | dioxygen + 5,6,7,8-tetrahydrobiopterin + L-tryptophan -> 5-hydroxy-L-tryptophan + 4a-hydroxytetrahydrobiopterin | cytoplasm | - | HGNC:12008 or HGNC:20692 | -
5HLTDL: 5-Hydroxy-L-tryptophan decarboxy-lyase | 5-hydroxy-L-tryptophan + H+ -> CO2 + serotonin(1+) | cytoplasm | 4.1.1.28 | HGNC:2719 | -
5HOXINOXDA: 5-Hydroxytryptamine:oxygen oxidoreductase(deaminating)(flavin-containing) | H2O + dioxygen + serotonin(1+) -> (5-hydroxyindol-3-yl)acetaldehyde + hydrogen peroxide + ammonium | cytoplasm | 1.4.3.21, 1.4.3.22, 1.4.3.4 | HGNC:6833 or HGNC:6834 | -
5HOXINDACTO2OX: 5-Hydroxyindoleacetaldehyde:oxygen oxidoreductase | (5-hydroxyindol-3-yl)acetaldehyde + H2O + dioxygen -> (5-hydroxyindol-3-yl)acetic acid + hydrogen peroxide + H+ | cytoplasm | 1.2.3.1 | HGNC:553 | -
ACSOMT: S-Adenosyl-L-methionine:N-acetylserotonin O-methyltransferase | (5-hydroxyindol-3-yl)acetic acid + S-adenosyl-L-methionine -> 5-Methoxyindoleacetate + S-adenosyl-L-homocysteine | cytoplasm | 2.1.1.4 | HGNC:750 | -
RE1711C: RE1711 | 5-hydroxytryptophol + NADP(3-) <-> (5-hydroxyindol-3-yl)acetaldehyde + H+ + NADPH(4-) | cytoplasm | - | - | -
AMCOXO: 2-aminomuconate reductase | 2-aminomuconate(2-) + H2O + H+ + NADPH(4-) -> 2-oxoadipate(2-) + NADP(3-) + ammonium | cytoplasm | 1.5.1.- | - | -
2OXOADPTm: 2-oxoadipate shuttle (cytosol/mitochondria) | 2-oxoadipate(2-) [cytoplasm] + 2-oxoglutarate(2-) [mitochondrion] <-> 2-oxoadipate(2-) [mitochondrion] + 2-oxoglutarate(2-) [cytoplasm] | several | - | HGNC:14411 | -
3HKYNAKGAT: 3-Hydroxy-L-kynurenine:2-oxoglutarate aminotransferase | 2-oxoglutarate(2-) + 3-hydroxy-L-kynurenine -> 4-(2-Amino-3-hydroxyphenyl)-2,4-dioxobutanoate + L-glutamate(1-) | cytoplasm | 2.6.1.7 | HGNC:1564 or HGNC:17929 | -
r0647: Spontaneous reaction | Xanthurenic acid + H2O <-> 4-(2-Amino-3-hydroxyphenyl)-2,4-dioxobutanoate | cytoplasm | - | - | -
RE1233C: RE1233 | L-kynurenine + 2-oxoglutarate(2-) <-> L-glutamate(1-) + H2O + kynurenate | cytoplasm | - | HGNC:1564 | -
RE2349C: RE2349 | 2-oxoglutarate(2-) + 3-hydroxy-L-kynurenine <-> Xanthurenic acid + L-glutamate(1-) + H2O | cytoplasm | - | HGNC:1564 | -
RE2594C: RE2594 | Xanthurenic acid <-> oxoxanthurenate + H+ | cytoplasm | - | - | -
RE2596C: RE2596 | 3-hydroxykynurenine-O-beta-D-glucoside + 2-oxoglutarate(2-) <-> xanthurenate-8-O-beta-D-glucoside + L-glutamate(1-) + H2O | cytoplasm | - | - | -
KYNAKGAT: L-Kynurenine:2-oxoglutarate aminotransferase | L-kynurenine + 2-oxoglutarate(2-) -> 4-(2-aminophenyl)-2,4-dioxobutanoate + L-glutamate(1-) | cytoplasm | 2.6.1.7 | HGNC:1564 or HGNC:17929 | -
KYNATESYN: 4-(2-Aminophenyl)-2,4-dioxobutanoate dehydratase | 4-(2-aminophenyl)-2,4-dioxobutanoate -> H2O + kynurenate | cytoplasm | - | - | -
KYN3OX: kynurenine 3-monooxygenase | L-kynurenine + H+ + NADPH(4-) + dioxygen -> H2O + 3-hydroxy-L-kynurenine + NADP(3-) | cytoplasm | 1.14.13.9 | HGNC:6381 | -
3HXKYNDCL: 3-Hydroxykynurenamine decarboxy-lyase | 3-hydroxy-L-kynurenine + H+ -> 3-Hydroxykynurenamine + CO2 | cytoplasm | 4.1.1.- | HGNC:2719 | -
3HXKYNOXDA: 3-Hydroxykynurenamine:oxygen oxidoreductase(deaminating)(flavin-containing) | 3-Hydroxykynurenamine + dioxygen -> quinoline-4,8-diol + hydrogen peroxide + ammonium | cytoplasm | 1.4.3.4 | HGNC:6833 or HGNC:6834 | -
HKYNH: 3-Hydroxy-L-kynurenine hydrolase | H2O + 3-hydroxy-L-kynurenine -> 3-hydroxyanthranilate + L-alanine | cytoplasm | 3.7.1.3 | HGNC:6469 | -
3HAO: 3-hydroxyanthranilate 3,4-dioxygenase | 3-hydroxyanthranilate + dioxygen -> cis,cis-2-amino-3-(3-oxoprop-1-enyl)but-2-enedioate + H+ | cytoplasm | 1.13.11.6 | HGNC:4796 | -
PCLAD: picolinic acid decarboxylase | cis,cis-2-amino-3-(3-oxoprop-1-enyl)but-2-enedioate + H+ -> 2-aminomuconate 6-semialdehyde(1-) + CO2 | cytoplasm | 4.1.1.45 | HGNC:19288 | -
RE0549C: RE0549 | 2-aminomuconate 6-semialdehyde(1-) <-> picolinic acid + H2O + H+ | cytoplasm | - | - | -
QUILSYN: Quinolinate Synthase (Eukaryotic) | cis,cis-2-amino-3-(3-oxoprop-1-enyl)but-2-enedioate -> H2O + H+ + quinolinate(2-) | cytoplasm | - | - | -
MELATNOX: Melatonin:NADP oxidoreductase | H+ + melatonin + NADPH(4-) + dioxygen -> 6-Hydroxymelatonin + H2O + NADP(3-) | cytoplasm | - | (HGNC:2621 and HGNC:9208) or (HGNC:2595 and HGNC:9208) or (HGNC:2597 and HGNC:9208) or (HGNC:2596 and HGNC:9208) | -
RE2426C: RE2426 | melatonin + dioxygen + Reduced flavoprotein <-> 6-Hydroxymelatonin + H2O + Oxidized flavoprotein | cytoplasm | - | - | -
SRTN23OX: 5-Hydroxytryptamine:oxygen 2,3-dioxygenase (indole-decyclizing) | dioxygen + serotonin(1+) -> Formyl-5-hydroxykynurenamine | cytoplasm | 1.13.11.52 | HGNC:6059 | -
SRTNACT: Acetyl-CoA:aralkylamine N-acetyltransferase | acetyl-CoA(4-) + serotonin(1+) -> N-acetylserotonin + coenzyme A(4-) + H+ | cytoplasm | 2.3.1.87 | HGNC:19 | -
ACSRTNMT: S-Adenosyl-L-homocysteine:N-acetylserotonin O-methyltransferase | N-acetylserotonin + S-adenosyl-L-methionine -> S-adenosyl-L-homocysteine + H+ + melatonin | cytoplasm | 2.1.1.4 | HGNC:750 | -
MELATN23DOX: Melatonin:oxygen 2,3-dioxygenase (indole-decyclizing) | melatonin + dioxygen -> Formyl-N-acetyl-5-methoxykynurenamine | cytoplasm | 1.13.11.52 | HGNC:6059 | -
RE2439C: RE2439 | 4 H+ + 3 melatonin + 4 superoxide -> 3 Formyl-N-acetyl-5-methoxykynurenamine + 2 H2O | cytoplasm | - | - | -
SRTNMTX: S-Adenosyl-L-methionine:amine N-methyltransferase (srtn) | S-adenosyl-L-methionine + serotonin(1+) -> S-adenosyl-L-homocysteine + H+ + N-methylserotonin | cytoplasm | 2.1.1.49 | HGNC:6069 | -
RE2129C: RE2129 | formaldehyde + serotonin(1+) <-> 6-Hydroxytetrahydro-beta-carboline + H2O | cytoplasm | - | - | -
5HTRPDOX: 5-Hydroxy-L-tryptophan:oxygen 2,3-dioxygenase (indole-decyclizing) | 5-hydroxy-L-tryptophan + dioxygen -> 5-hydroxy-N-formylkynurenine | cytoplasm | 1.13.11.52 | HGNC:6059 | -
TRPO2: L-Tryptophan:oxygen 2,3-oxidoreductase (decyclizing) | dioxygen + L-tryptophan -> N-formyl-L-kynurenine | cytoplasm | 1.13.11.11, 1.13.11.52 | HGNC:11708 or HGNC:27269 or HGNC:6059 | -
FKYNH: N-Formyl-L-kynurenine amidohydrolase | N-formyl-L-kynurenine + H2O -> L-kynurenine + formate + H+ | cytoplasm | 3.5.1.9 | HGNC:20910 | -
KYN: kynureninase | L-kynurenine + H2O -> L-alanine + anthranilate + H+ | cytoplasm | 3.7.1.3 | HGNC:6469 | -
r0239: N-Formylanthranilate amidohydrolase Tryptophan metabolism EC:3.5.1.9 | H2O + N-formylanthranilate <-> anthranilate + formate + H+ | cytoplasm | - | HGNC:20910 | -
RE2440C: RE2440 | 2 N-acetyl-5-methoxykynuramine + CO2 + formate + H+ -> 2 Formyl-N-acetyl-5-methoxykynurenamine + hydrogen peroxide | cytoplasm | - | - | -
LFORKYNHYD: L-Formylkynurenine hydrolase | N-formyl-L-kynurenine + H2O -> L-alanine + H+ + N-formylanthranilate | cytoplasm | 3.7.1.3 | HGNC:6469 | -
r0541: Glutaryl-CoA:(acceptor) 2,3-oxidoreductase (decarboxylating) Fatty acid metabolism EC:1.3.99.7 | glutaryl-CoA(5-) + H+ + coenzyme Q10 -> crotonoyl-CoA(4-) + CO2 + ubiquinol-10 | mitochondrion | - | HGNC:4189 | -
RE2443C: RE2443 | 3-hydroxykynurenine-O-beta-D-glucoside + glutathionate(1-) <-> glutathionyl-3-hydroxykynurenine glucoside + H2O | cytoplasm | - | - | -
RE2443M: RE2443 | 3-hydroxykynurenine-O-beta-D-glucoside + glutathionate(1-) <-> glutathionyl-3-hydroxykynurenine glucoside + H2O | mitochondrion | - | HGNC:16906 or HGNC:4643 or HGNC:7061 | -
RE2476C: RE2476 | D-mannose + L-tryptophan <-> 1-(1,2,3,4,5-pentahydroxypent-1-yl)-1,2,3,4-tetrahydro-beta-carboline-3-carboxylate + H2O | cytoplasm | - | - | -
RE2477C: RE2477 | beta-carboline + S-adenosyl-L-methionine -> harman + S-adenosyl-L-homocysteine + H+ | cytoplasm | - | - | -
RE2562C: RE2562 | 5-hydroxytryptophol + S-adenosyl-L-methionine -> 5-methoxytryptophol + S-adenosyl-L-homocysteine + H+ | cytoplasm | - | - | -
5HOXINDACTOXm: 5-Hydroxyindoleacetaldehyde:NAD+ oxidoreductase (mito) | (5-hydroxyindol-3-yl)acetaldehyde + H2O + NAD(1-) -> (5-hydroxyindol-3-yl)acetic acid + 2 H+ + NADH(2-) | mitochondrion | 1.2.1.3 | HGNC:404 or HGNC:406 or HGNC:407 | -
HACD1m: 3-hydroxyacyl-CoA dehydrogenase (acetoacetyl-CoA) (mitochondria) | acetoacetyl-CoA(4-) + H+ + NADH(2-) <-> (S)-3-hydroxybutanoyl-CoA(4-) + NAD(1-) | mitochondrion | 1.1.1.35 | HGNC:4799 or HGNC:4800 or (HGNC:4801 and HGNC:4803) | -
ALDD20xm: aldehyde dehydrogenase (indole-3-acetaldehyde, NAD), mitochondrial | H2O + indol-3-ylacetaldehyde + NAD(1-) -> 2 H+ + indole-3-acetate + NADH(2-) | mitochondrion | 1.2.1.3 | HGNC:404 or HGNC:406 or HGNC:407 | -